One subsystem of 142.3 (emmamglass/PATHGENN), a genome-scale metabolic model of Borrelia turicatae: 3 reactions and 3 genes.
The model file names no subsystems; reactions are grouped by the subsystem or pathway that their identifiers have in BiGG, VMH, KEGG or MetaCyc, so a group may be only a fragment of its pathway.
Identifiers like sagu:CDO87_10985 are KEGG genes, often of other species, which seem to stand in for this genome's matching genes.

1. Creatine amidinohydrolase, EC 3.5.3.3
   Creatine + H2O → Urea + Sarcosine  (cytosol)
   Genes: sagu:CDO87_10985

2. Aspartate-Semialdehyde Dehydrogenase, EC 1.2.1.11
   NADPH + 4-Phospho-L-aspartate + H+ ⇌ NADP + L-Aspartate4-semialdehyde + Phosphate  (cytosol)
   Genes: kci:CKCE_0405

3. 5,10-Methylenetetrahydrofolate:glycine hydroxymethyltransferase, EC 2.1.2.1
   L-Serine + Tetrahydrofolate ⇌ H2O + Glycine + 5-10-Methylenetetrahydrofolate  (cytosol)
   Genes: btu:BT0601

Subsystem: Glycine, serine and threonine metabolism